One subsystem of NT5005 (franciscozorrilla/melanie_screen_GEMs), a genome-scale metabolic model of an organism or community that the file does not name: 19 reactions and 33 genes.
The model file names no subsystems; reactions are grouped by the subsystem or pathway that their identifiers have in BiGG, VMH, KEGG or MetaCyc, so a group may be only a fragment of its pathway.

1. Alcohol dehydrogenase (ethanol, NADP), EC 1.1.1.1, 1.1.1.184, 1.1.1.2
   Ethanol + Nicotinamide adenine dinucleotide phosphate <=> Acetaldehyde + H+ + Nicotinamide adenine dinucleotide phosphate - reduced  (cytosol)
   Genes: NZ_CP022413_2_1103

2. Enolase, EC 4.2.1.11
   D-Glycerate 2-phosphate <=> H2O + Phosphoenolpyruvate  (cytosol)
   Genes: NZ_CP022413_2_2026

3. Pyruvate kinase, EC 2.7.1.40
   ADP + H+ + Phosphoenolpyruvate => ATP + Pyruvate  (cytosol)
   Genes: NZ_CP022413_2_1066

4. L-lactate dehydrogenase, EC 1.1.1.27
   L-Lactate + Nicotinamide adenine dinucleotide <=> H+ + Nicotinamide adenine dinucleotide - reduced + Pyruvate  (cytosol)
   Genes: NZ_CP022413_2_1299

5. Phosphoglycerate mutase, EC 5.4.2.12
   D-Glycerate 2-phosphate <=> 3-Phospho-D-glycerate  (cytosol)
   Genes: NZ_CP022413_2_1199 or NZ_CP022413_2_2027 or NZ_CP022413_2_2629 or NZ_CP022413_2_535

6. Phosphoglycerate kinase, EC 2.7.2.3
   3-Phospho-D-glycerate + ATP <=> 3-Phospho-D-glyceroyl phosphate + ADP  (cytosol)
   Genes: NZ_CP022413_2_2034

7. Glyceraldehyde-3-phosphate dehydrogenase, EC 1.2.1.59
   Glyceraldehyde 3-phosphate + Nicotinamide adenine dinucleotide + Phosphate <=> 3-Phospho-D-glyceroyl phosphate + H+ + Nicotinamide adenine dinucleotide - reduced  (cytosol)
   Genes: NZ_CP022413_2_2035

8. Fructose-bisphosphate aldolase, EC 4.1.2.13
   D-Fructose 1,6-bisphosphate <=> Dihydroxyacetone phosphate + Glyceraldehyde 3-phosphate  (cytosol)
   Genes: NZ_CP022413_2_2169 or NZ_CP022413_2_837

9. Triose-phosphate isomerase, EC 5.3.1.1
   Dihydroxyacetone phosphate <=> Glyceraldehyde 3-phosphate  (cytosol)
   Genes: NZ_CP022413_2_2033 or NZ_CP022413_2_842

10. Fructose-bisphosphatase, EC 3.1.3.11
   D-Fructose 1,6-bisphosphate + H2O => D-Fructose 6-phosphate + Phosphate  (cytosol)
   Genes: NZ_CP022413_2_996

11. Phosphofructokinase, EC 2.7.1.11
   ATP + D-Fructose 6-phosphate => ADP + D-Fructose 1,6-bisphosphate + H+  (cytosol)
   Genes: NZ_CP022413_2_2319 or NZ_CP022413_2_2871 or NZ_CP022413_2_841 or NZ_CP022413_2_939

12. Glucose-6-phosphate isomerase, EC 5.3.1.9
   D-Glucose 6-phosphate <=> D-Fructose 6-phosphate  (cytosol)
   Genes: NZ_CP022413_2_361

13. Glucose-6-phosphate phosphatase, EC 3.1.3.9
   D-Glucose 6-phosphate + H2O => D-Glucose + Phosphate  (cytosol)
   Genes: NZ_CP022413_2_2146

14. Hexokinase (D-glucose:ATP), EC 2.7.1.2
   ATP + D-Glucose => ADP + D-Glucose 6-phosphate + H+  (cytosol)
   Genes: NZ_CP022413_2_106 or NZ_CP022413_2_2918 or NZ_CP022413_2_33 or NZ_CP022413_2_634

15. 1,4-alpha-glucan branching enzyme (glycogen -> bglycogen), EC 2.4.1.18
   Glycogen => Branching glycogen  (cytosol)
   Genes: NZ_CP022413_2_1732

16. Glycogen phosphorylase, EC 2.4.1.1
   Branching glycogen + Phosphate => D-Glucose 1-phosphate  (cytosol)
   Genes: NZ_CP022413_2_157 or NZ_CP022413_2_2895

17. Glucose-1-phosphate adenylyltransferase, EC 2.7.7.27
   ATP + D-Glucose 1-phosphate + H+ => ADPglucose + Diphosphate  (cytosol)
   Genes: NZ_CP022413_2_2754 or NZ_CP022413_2_2755 or NZ_CP022413_2_96

18. Glycogen synthase (ADPGlc), EC 2.4.1.21
   ADPglucose => ADP + Glycogen + H+  (cytosol)
   Genes: NZ_CP022413_2_2051 or NZ_CP022413_2_855

19. Glycogen phosphorylase
   Glycogen + Phosphate => D-Glucose 1-phosphate  (cytosol)
   Genes: NZ_CP022413_2_157 or NZ_CP022413_2_1732 or NZ_CP022413_2_2895

Subsystem: Glycolysis / Gluconeogenesis